Pseudomonas_aeruginosa_RSW1_SEED_model (liaochen1988/Source_code_for_Pseudomonas_Metabolomics_Paper): Phenylalanine, tyrosine and tryptophan biosynthesis
Organism: Pseudomonas aeruginosa
20 reactions and 27 genes.
The model file names no subsystems; reactions are grouped by the subsystem or pathway that their identifiers have in BiGG, VMH, KEGG or MetaCyc, so a group may be only a fragment of its pathway.

reaction | equation | compartment | EC | gene rule | PMID
ATP:shikimate 3-phosphotransferase | ATP + Shikimate ⇌ ADP + H+ + 3-phosphoshikimate | cytosol_0 | 2.7.1.71 | fig|287.6644.peg.5965 | -
Phosphoenolpyruvate 3 phosphoshikimate 5 O 1 carboxyvinyl transferase | 3-phosphoshikimate + Phosphoenolpyruvate → 5-O--1-Carboxyvinyl-3-phosphoshikimate + Phosphate | cytosol_0 | 2.5.1.19 | unknown gene | -
5 O 1 Carboxyvinyl 3 phosphoshikimate phosphate lyase chorismate forming | 5-O--1-Carboxyvinyl-3-phosphoshikimate → Phosphate + Chorismate | cytosol_0 | 4.2.3.5 | fig|287.6644.peg.4055 | -
Chorismate pyruvate-lyase (amino-accepting) | L-Glutamine + Chorismate → Pyruvate + L-Glutamate + H+ + Anthranilate | cytosol_0 | 4.1.3.27 | (fig|287.6644.peg.720 and fig|287.6644.peg.682) or fig|287.6644.peg.4980 | -
N 5 Phospho D ribosylanthranilate pyrophosphate phosphoribosyl transferase | Anthranilate + PRPP → PPi + H+ + N-5-phosphoribosyl-anthranilate | cytosol_0 | 2.4.2.18 | fig|287.6644.peg.721 | -
N-(5-Phospho-beta-D-ribosyl)anthranilate ketol-isomerase | N-5-phosphoribosyl-anthranilate ⇌ 1-(2-carboxyphenylamino)-1-deoxyribulose 5-phosphate | cytosol_0 | 5.3.1.24 | fig|287.6644.peg.1984 | -
1 2 Carboxyphenylamino 1 deoxy D ribulose 5 phosphate carboxy lyasecyclizing | H+ + 1-(2-carboxyphenylamino)-1-deoxyribulose 5-phosphate → H2O + CO2 + Indoleglycerol phosphate | cytosol_0 | 4.1.1.48 | fig|287.6644.peg.722 | -
1S 2R 1 C indol 3 ylglycerol 3 phosphate D glyceraldehyde 3 phosphate lyase | Indoleglycerol phosphate ⇌ Glyceraldehyde3-phosphate + indol | cytosol_0 | 4.1.2.8, 4.2.1.20 | (fig|287.6644.peg.36 and fig|287.6644.peg.37) or fig|287.6644.peg.6247 | -
L serine hydro lyase adding indole L tryptophan forming | L-Serine + indol → H2O + L-Tryptophan | cytosol_0 | 4.2.1.122, 4.2.1.20 | (fig|287.6644.peg.37 and fig|287.6644.peg.36) or fig|287.6644.peg.6247 | -
Chorismate pyruvatemutase | Chorismate → Prephenate | cytosol_0 | 5.4.99.5 | fig|287.6644.peg.6186 | -
Prephenate:NAD+ oxidoreductase(decarboxylating) | NAD + Prephenate → NADH + CO2 + p-hydroxyphenylpyruvate | cytosol_0 | 1.3.1.12 | fig|287.6644.peg.1940 | -
Prephenate:NADP+ oxidoreductase(decarboxylating) | NADP + Prephenate → NADPH + CO2 + p-hydroxyphenylpyruvate | cytosol_0 | 1.3.1.13 | fig|287.6644.peg.1940 | -
prephenate hydro lyase decarboxylating phenylpyruvate forming | H+ + Prephenate → H2O + CO2 + Phenylpyruvate | cytosol_0 | 4.2.1.51, 4.2.1.91 | fig|287.6644.peg.1612 or fig|287.6644.peg.1938 | -
L arogenate 2 oxoglutarate aminotransferase | Oxaloacetate + Pretyrosine ⇌ L-Aspartate + Prephenate | cytosol_0 | 2.6.1.57, 2.6.1.78 | fig|287.6644.peg.1958 or fig|287.6644.peg.3004 or fig|287.6644.peg.1939 or fig|287.6644.peg.4877 | -
chorismate pyruvate lyase amino accepting anthranilate forming | NH3 + Chorismate → H2O + Pyruvate + H+ + Anthranilate | cytosol_0 | 4.1.3.27 | (fig|287.6644.peg.682 and fig|287.6644.peg.720) or fig|287.6644.peg.4980 | -
Shikimate NADP 3 oxidoreductase | NADP + Shikimate ⇌ NADPH + H+ + 3-Dehydroshikimate | cytosol_0 | 1.1.1.25, 1.1.1.282 | fig|287.6644.peg.25 or fig|287.6644.peg.267 | -
L arogenate hydro lyase decarboxylating L phenylalanine forming | H+ + Pretyrosine → H2O + CO2 + L-Phenylalanine | cytosol_0 | 4.2.1.51, 4.2.1.91 | fig|287.6644.peg.1612 | -
Phosphoenolpyruvate D erythrose 4 phosphate C 1 carboxyvinyltransferase phosphate hydrolysing 2 carboxy 2 oxoethyl forming | H2O + Phosphoenolpyruvate + D-Erythrose4-phosphate → Phosphate + DAHP | cytosol_0 | 2.5.1.54, 4.1.2.15 | unknown gene and fig|287.6644.peg.2314 and (fig|287.6644.peg.2210 or fig|287.6644.peg.3984) | -
2 Dehydro 3 deoxy D arabino heptonate 7 phosphate phosphate lyase cyclyzing | DAHP → Phosphate + 5-Dehydroquinate | cytosol_0 | 4.2.3.4 | fig|287.6644.peg.5964 | -
3-Dehydroquinate hydro-lyase | 5-Dehydroquinate → H2O + 3-Dehydroshikimate | cytosol_0 | 4.2.1.10 | fig|287.6644.peg.5761 or fig|287.6644.peg.268 | -